Metabolic pathways - Pseudomonas sp. NyZ201 (part 4 of 6)
KEGG pathway psny01100
Organism: Pseudomonas sp. NyZ201 (Prokaryotes > Bacteria > other Gammaproteobacteria > Pseudomonas)
Genes are placed on KEGG's reference pathway by orthology. The organism may not use every step.
Only part of this genome's gene assignments is listed here.

ADP-LDmanHep biosynthesis, sedoheptulose-7P => ADP-LDmanHep (module M00064, partly present)
Step 4: D-glycero-beta-D-manno-Heptose 1-phosphate <=> ADP-D-glycero-beta-D-manno-heptose. ATP + D-glycero-beta-D-manno-Heptose 1-phosphate <=> Diphosphate + ADP-D-glycero-beta-D-manno-heptose (R05644, EC 2.7.7.70). Catalysed by D-beta-D-heptose 7-phosphate kinase / D-beta-D-heptose 1-phosphate adenosyltransferase: hldE.
Step 5: ADP-D-glycero-beta-D-manno-heptose <=> ADP-L-glycero-beta-D-manno-heptose. Reaction R05176.

Homoprotocatechuate degradation, homoprotocatechuate => 2-oxohept-3-enedioate (module M00533, partly present)
Step 1: 3,4-Dihydroxyphenylacetate <=> 2-Hydroxy-5-carboxymethylmuconate semialdehyde. 3,4-Dihydroxyphenylacetate + Oxygen <=> 2-Hydroxy-5-carboxymethylmuconate semialdehyde (R03303, EC 1.13.11.15). Catalysed by 3,4-dihydroxyphenylacetate 2,3-dioxygenase: hpaD (ACPFMA_10750), hpaD (ACPFMA_18015).
Step 2: 2-Hydroxy-5-carboxymethylmuconate semialdehyde <=> 5-Carboxymethyl-2-hydroxymuconate. 2-Hydroxy-5-carboxymethylmuconate semialdehyde + NAD+ + H2O <=> 5-Carboxymethyl-2-hydroxymuconate + NADH + H+ (R04418, EC 1.2.1.60). Catalysed by 5-carboxymethyl-2-hydroxymuconic-semialdehyde dehydrogenase: hpaE (ACPFMA_18010).
Step 3: 5-Carboxymethyl-2-hydroxymuconate <=> 5-Carboxy-2-oxohept-3-enedioate (R04379, EC 5.3.3.10). Catalysed by 5-carboxymethyl-2-hydroxymuconate isomerase: ACPFMA_18020.
Step 4: 5-Carboxy-2-oxohept-3-enedioate <=> 2-Hydroxyhepta-2,4-dienedioate. Reaction R04380.
Step 5: 2-Hydroxyhepta-2,4-dienedioate <=> 2-Oxohept-3-enedioate. Reaction R04134.

Isoleucine biosynthesis, pyruvate => 2-oxobutanoate (module M00535, partly present)
Step 1: Pyruvate <=> (R)-2-Methylmalate. Reaction R07399.
Step 2: (R)-2-Methylmalate <=> 2-Methylmaleate. (R)-2-Methylmalate <=> 2-Methylmaleate + H2O (R03896, EC 4.2.1.35). Catalysed by 3-isopropylmalate/(R)-2-methylmalate dehydratase large subunit: leuC; 3-isopropylmalate/(R)-2-methylmalate dehydratase small subunit: leuD.
Step 3: 2-Methylmaleate <=> D-erythro-3-Methylmalate. 2-Methylmaleate + H2O <=> D-erythro-3-Methylmalate (R03898, EC 4.2.1.35). Catalysed by 3-isopropylmalate/(R)-2-methylmalate dehydratase large subunit: leuC; 3-isopropylmalate/(R)-2-methylmalate dehydratase small subunit: leuD.
Step 4: D-erythro-3-Methylmalate <=> 2-Oxobutanoate. 2-Oxobutanoate + CO2 + NADH + H+ <=> D-erythro-3-Methylmalate + NAD+ (R00994, EC 1.1.1.85). Catalysed by 3-isopropylmalate dehydrogenase: leuB.

Trehalose biosynthesis, D-glucose-1P => trehalose (module M00565, partly present)
Step 1: D-Glucose 1-phosphate <=> ADP-glucose. Reaction R00948.
Step 2: ADP-glucose <=> Amylose. ADP-glucose + Amylose <=> ADP + Amylose (R02421, EC 2.4.1.21). Catalysed by starch synthase: glgA (ACPFMA_15765).
Step 3: Amylose <=> Starch. Reaction R02110.
Step 4: Starch <=> Maltodextrin. Starch + n H2O <=> (n+1) Maltodextrin (R11261, EC 3.2.1.68). Catalysed by isoamylase: glgX (ACPFMA_15790).
Step 5: Maltodextrin <=> 1-alpha-D-[(1->4)-alpha-D-Glucosyl](n-1)-alpha-D-glucopyranoside. Reaction R01824.
Step 6: 1-alpha-D-[(1->4)-alpha-D-Glucosyl](n-1)-alpha-D-glucopyranoside <=> alpha,alpha-Trehalose. 1-alpha-D-[(1->4)-alpha-D-Glucosyl](n-1)-alpha-D-glucopyranoside + H2O <=> alpha,alpha-Trehalose + Maltodextrin (R11256, EC 3.2.1.141). Catalysed by maltooligosyltrehalose trehalohydrolase: treZ (ACPFMA_15770).

Thiamine salvage pathway, HMP/HET => TMP (module M00899, partly present)
Step 1: 5-(2-Hydroxyethyl)-4-methylthiazole <=> 4-Methyl-5-(2-phosphooxyethyl)thiazole. Reaction R04448.
Step 2: New starting compound: 4-Amino-5-hydroxymethyl-2-methylpyrimidine <=> 4-Amino-2-methyl-5-(phosphooxymethyl)pyrimidine. ATP + 4-Amino-5-hydroxymethyl-2-methylpyrimidine <=> ADP + 4-Amino-2-methyl-5-(phosphooxymethyl)pyrimidine (R03471, EC 2.7.1.49). Catalysed by hydroxymethylpyrimidine/phosphomethylpyrimidine kinase: ACPFMA_03665.
Step 3: 4-Amino-2-methyl-5-(phosphooxymethyl)pyrimidine <=> 4-Amino-5-hydroxymethyl-2-methylpyrimidine diphosphate. Reaction R04509 (ACPFMA_03665), as in step 7 of module M00895.
Step 4: 4-Amino-5-hydroxymethyl-2-methylpyrimidine diphosphate + 4-Methyl-5-(2-phosphooxyethyl)thiazole <=> Thiamin monophosphate. 4-Amino-5-hydroxymethyl-2-methylpyrimidine diphosphate + 4-Methyl-5-(2-phosphooxyethyl)thiazole <=> Diphosphate + Thiamin monophosphate (R03223, EC 2.5.1.3). Catalysed by thiamine-phosphate pyrophosphorylase: thiE.

Ornithine-ammonia cycle (module M00978, partly present)
Step 1: Ammonia <=> L-Glutamine. Reaction R00253.
Step 2: L-Glutamine <=> Carbamoyl phosphate. 2 ATP + L-Glutamine + HCO3- + H2O <=> 2 ADP + Orthophosphate + L-Glutamate + Carbamoyl phosphate (R00575, EC 6.3.5.5). Catalysed by carbamoyl-phosphate synthase large subunit: carB (ACPFMA_04045); carbamoyl-phosphate synthase small subunit: carA (ACPFMA_04040).
Step 3: Carbamoyl phosphate <=> L-Citrulline. Carbamoyl phosphate + L-Ornithine <=> Orthophosphate + L-Citrulline (R01398, EC 2.1.3.3). Catalysed by ornithine carbamoyltransferase: argF (ACPFMA_06290), ACPFMA_23460.
Step 4: L-Citrulline <=> N-(L-Arginino)succinate. Reaction R01954.
Step 5: N-(L-Arginino)succinate <=> L-Arginine. N-(L-Arginino)succinate <=> Fumarate + L-Arginine (R01086, EC 4.3.2.1). Catalysed by argininosuccinate lyase: argH (ACPFMA_00835).
Step 6: L-Arginine <=> CO2 + Ammonia. Reaction R13308.

Methionine degradation (module M00035, partly present)
Step 1: L-Methionine <=> S-Adenosyl-L-methionine. Orthophosphate + Diphosphate + S-Adenosyl-L-methionine <=> ATP + L-Methionine + H2O (R00177, EC 2.5.1.6). Catalysed by S-adenosylmethionine synthetase: metK (ACPFMA_26500).
Step 2: S-Adenosyl-L-methionine <=> S-Adenosyl-L-homocysteine. Reaction R04858.
Step 3: S-Adenosyl-L-homocysteine <=> L-Homocysteine. S-Adenosyl-L-homocysteine + H2O <=> Adenosine + L-Homocysteine (R00192, EC 3.13.2.1). Catalysed by adenosylhomocysteinase: ahcY (ACPFMA_26545).
Step 4: L-Serine + L-Homocysteine <=> L-Cystathionine. Reaction R01290.

Glycogen degradation, glycogen => glucose-6P (module M00855, partly present)
Step 1: Starch <=> D-Glucose 1-phosphate. Starch + Orthophosphate <=> Amylose + D-Glucose 1-phosphate (R02111, EC 2.4.1.1). Catalysed by glycogen phosphorylase: ACPFMA_26875; 4-alpha-glucanotransferase: malQ (ACPFMA_15775).
Step 2: D-Glucose 1-phosphate <=> D-Glucose 6-phosphate (R08639, EC 5.4.2.2). Catalysed by phosphoglucomutase: pgm.

CDP-Abe biosynthesis, Glc-1P => CDP-Abe (module M01030, partly present)
Step 1: D-Glucose 1-phosphate <=> CDP-glucose. CTP + D-Glucose 1-phosphate <=> Diphosphate + CDP-glucose (R00956, EC 2.7.7.33). Catalysed by glucose-1-phosphate cytidylyltransferase: rfbF (ACPFMA_19910).
Step 2: CDP-glucose <=> CDP-4-dehydro-6-deoxy-D-glucose. CDP-glucose <=> CDP-4-dehydro-6-deoxy-D-glucose + H2O (R02426, EC 4.2.1.45). Catalysed by CDP-glucose 4,6-dehydratase: rfbG (ACPFMA_19905).
Step 3: CDP-4-dehydro-6-deoxy-D-glucose <=> CDP-4-dehydro-3,6-dideoxy-D-glucose. Reaction R03391 or R03392.
Step 4: CDP-4-dehydro-3,6-dideoxy-D-glucose <=> CDP-abequose. Reaction R08711.

dTDP-D-Fuc4NAc biosynthesis, Glc-1P => dTDP-D-Fuc4NAc (module M01025, partly present)
Step 1: D-Glucose 1-phosphate <=> dTDP-glucose. Reaction R02328.
Step 2: dTDP-glucose <=> dTDP-4-oxo-6-deoxy-D-glucose. dTDP-glucose <=> dTDP-4-oxo-6-deoxy-D-glucose + H2O (R06513, EC 4.2.1.46). Catalysed by dTDP-glucose 4,6-dehydratase: rfbB (ACPFMA_27185).
Step 3: dTDP-4-oxo-6-deoxy-D-glucose <=> dTDP-4-amino-4,6-dideoxy-D-galactose. dTDP-4-amino-4,6-dideoxy-D-galactose + 2-Oxoglutarate <=> dTDP-4-oxo-6-deoxy-D-glucose + L-Glutamate (R04438, EC 2.6.1.59). Catalysed by dTDP-4-amino-4,6-dideoxygalactose transaminase: rffA (ACPFMA_07550).
Step 4: dTDP-4-amino-4,6-dideoxy-D-galactose <=> dTDP-4-acetamido-4,6-dideoxy-alpha-D-galactose. Reaction R10142.

GDP-Man biosynthesis, Fru-6P => GDP-Man (module M01000, partly present)
Step 1: D-Fructose 6-phosphate <=> D-Mannose 6-phosphate. D-Mannose 6-phosphate <=> D-Fructose 6-phosphate (R00772, EC 5.3.1.8). Catalysed by mannose-1-phosphate guanylyltransferase / mannose-6-phosphate isomerase: ACPFMA_05010.
Step 2: D-Mannose 6-phosphate <=> D-Mannose 1-phosphate. Reaction R01818.
Step 3: D-Mannose 1-phosphate <=> GDP-mannose. GTP + D-Mannose 1-phosphate <=> Diphosphate + GDP-mannose (R00885, EC 2.7.7.13). Catalysed by mannose-1-phosphate guanylyltransferase / mannose-6-phosphate isomerase: ACPFMA_05010.

Further reactions
(25R)-3alpha,7alpha,12alpha-Trihydroxy-5beta-cholestan-26-oyl-CoA <=> (25S)-3alpha,7alpha,12alpha-Trihydroxy-5beta-cholestan-26-oyl-CoA (R08734, EC 5.1.99.4). Catalysed by alpha-methylacyl-CoA racemase: ACPFMA_13225.
(25R)-3alpha,7alpha-Dihydroxy-5beta-cholestanoyl-CoA <=> (25S)-3alpha,7alpha-Dihydroxy-5beta-cholestanoyl-CoA (R08739, EC 5.1.99.4). Catalysed by alpha-methylacyl-CoA racemase: ACPFMA_13225.
Acetyl-CoA <=> Malonyl-CoA. ATP + Acetyl-CoA + HCO3- <=> ADP + Orthophosphate + Malonyl-CoA (R00742, EC 6.4.1.2). Catalysed by acetyl-CoA carboxylase carboxyl transferase subunit beta: accD (ACPFMA_08245).
3-Hydroxypropionyl-CoA <=> Propenoyl-CoA. 3-Hydroxypropionyl-CoA <=> Propenoyl-CoA + H2O (R03045, EC 4.2.1.17). Catalysed by 3-hydroxyacyl-CoA dehydrogenase / enoyl-CoA hydratase / 3-hydroxybutyryl-CoA epimerase / enoyl-CoA isomerase: fadB.
Propenoyl-CoA <=> Propanoyl-CoA. Propanoyl-CoA + NADP+ <=> Propenoyl-CoA + NADPH + H+ (R00919, EC 1.3.1.84). Catalysed by acryloyl-coenzyme A reductase: ACPFMA_15430.
2-Hydroxymuconate semialdehyde <=> 2-Hydroxymuconate. 2-Hydroxymuconate semialdehyde + NAD+ + H2O <=> 2-Hydroxymuconate + NADH + H+ (R02762, EC 1.2.1.85). Catalysed by aminomuconate-semialdehyde/2-hydroxymuconate-6-semialdehyde dehydrogenase: ACPFMA_22020.
2-Hydroxy-2,4-pentadienoate <=> 4-Hydroxy-2-oxopentanoate. 2-Hydroxy-2,4-pentadienoate + H2O <=> 4-Hydroxy-2-oxopentanoate (R02601, EC 4.2.1.80). Catalysed by 2-keto-4-pentenoate hydratase: ACPFMA_12890, ACPFMA_22015.
4-Hydroxy-2-oxopentanoate <=> Pyruvate + Acetaldehyde. Acetaldehyde + Pyruvate <=> 4-Hydroxy-2-oxopentanoate (R00750, EC 4.1.3.39). Catalysed by 4-hydroxy 2-oxovalerate aldolase: ACPFMA_17655, mhpE (ACPFMA_22005).
2-Hydroxy-5-methyl-cis,cis-muconic semialdehyde <=> 2-Hydroxy-5-methyl-cis,cis-muconate. 2-Hydroxy-5-methyl-cis,cis-muconic semialdehyde + NAD+ + H2O <=> 2-Hydroxy-5-methyl-cis,cis-muconate + NADH + H+ (R05353, EC 1.2.1.85). Catalysed by aminomuconate-semialdehyde/2-hydroxymuconate-6-semialdehyde dehydrogenase: ACPFMA_22020.
3-Oxo-OPC8-CoA <=> OPC6-CoA. OPC6-CoA + Acetyl-CoA <=> CoA + 3-Oxo-OPC8-CoA (R07891, EC 2.3.1.16). Catalysed by acetyl-CoA acyltransferase: ACPFMA_12000.
3-Oxo-OPC6-CoA <=> OPC4-CoA. OPC4-CoA + Acetyl-CoA <=> CoA + 3-Oxo-OPC6-CoA (R07895, EC 2.3.1.16). Catalysed by acetyl-CoA acyltransferase: ACPFMA_12000.
3-Oxo-OPC4-CoA <=> (+)-7-Isojasmonic acid CoA. (+)-7-Isojasmonic acid CoA + Acetyl-CoA <=> CoA + 3-Oxo-OPC4-CoA (R07899, EC 2.3.1.16). Catalysed by acetyl-CoA acyltransferase: ACPFMA_12000.
Phosphoenolpyruvate <=> Oxaloacetate. Orthophosphate + Oxaloacetate <=> H2O + Phosphoenolpyruvate + CO2 (R00345, EC 4.1.1.31). Catalysed by phosphoenolpyruvate carboxylase: ppc (ACPFMA_22835).
Pyruvate <=> Oxaloacetate. ATP + Pyruvate + HCO3- <=> ADP + Orthophosphate + Oxaloacetate (R00344, EC 6.4.1.1). Catalysed by pyruvate carboxylase subunit B: oadA (ACPFMA_28375).
Succinate <=> Succinyl-CoA. ATP + Succinate + CoA <=> ADP + Orthophosphate + Succinyl-CoA (R00405, EC 6.2.1.5). Catalysed by succinyl-CoA synthetase alpha subunit: sucD (ACPFMA_19020); succinyl-CoA synthetase beta subunit: sucC (ACPFMA_19025).
2-Oxoglutarate <=> L-Glutamate. L-Glutamate + NADP+ + H2O <=> 2-Oxoglutarate + Ammonia + NADPH + H+ (R00248, EC 1.4.1.13, 1.4.1.4). Catalysed by glutamate dehydrogenase (NADP+): gdhA (ACPFMA_25070); glutamate synthase (NADPH) large chain: gltB (ACPFMA_01600).
D-Erythrose 4-phosphate + Glycerone phosphate <=> Sedoheptulose 1,7-bisphosphate. Sedoheptulose 1,7-bisphosphate <=> Glycerone phosphate + D-Erythrose 4-phosphate (R01829, EC 4.1.2.13). Catalysed by fructose-bisphosphate aldolase, class II: fba.
7,8-Dihydroneopterin <=> 6-(Hydroxymethyl)-7,8-dihydropterin. 7,8-Dihydroneopterin <=> Glycolaldehyde + 6-(Hydroxymethyl)-7,8-dihydropterin (R03504, EC 4.1.2.25). Catalysed by 7,8-dihydroneopterin aldolase/epimerase/oxygenase: folB (ACPFMA_02560).
6-(Hydroxymethyl)-7,8-dihydropterin <=> 6-Hydroxymethyl-7,8-dihydropterin diphosphate. ATP + 6-(Hydroxymethyl)-7,8-dihydropterin <=> AMP + 6-Hydroxymethyl-7,8-dihydropterin diphosphate (R03503, EC 2.7.6.3). Catalysed by 2-amino-4-hydroxy-6-hydroxymethyldihydropteridine diphosphokinase: folK (ACPFMA_02565), folK (ACPFMA_04185).
6-(Hydroxymethyl)-7,8-dihydropterin <=> Dihydropteroate. 6-(Hydroxymethyl)-7,8-dihydropterin + 4-Aminobenzoate <=> Dihydropteroate + H2O (R03066, EC 2.5.1.15). Catalysed by dihydropteroate synthase: folP (ACPFMA_04075).
6-Hydroxymethyl-7,8-dihydropterin diphosphate <=> Dihydropteroate. 6-Hydroxymethyl-7,8-dihydropterin diphosphate + 4-Aminobenzoate <=> Diphosphate + Dihydropteroate (R03067, EC 2.5.1.15). Catalysed by dihydropteroate synthase: folP.
Dihydrofolate <=> Tetrahydrofolate. Tetrahydrofolate + NAD+ <=> Dihydrofolate + NADH + H+ (R00936, EC 1.5.1.3). Catalysed by dihydromonapterin reductase / dihydrofolate reductase: folM (ACPFMA_04815).
Dihydrofolate <=> Tetrahydrofolate. Tetrahydrofolate + NADP+ <=> Dihydrofolate + NADPH + H+ (R00939, EC 1.5.1.3). Catalysed by dihydromonapterin reductase / dihydrofolate reductase: folM.
S-Methyl-5-thio-D-ribose 1-phosphate <=> S-Methyl-5-thio-D-ribulose 1-phosphate (R04420, EC 5.3.1.23). Catalysed by methylthioribose-1-phosphate isomerase: mtnA (ACPFMA_07425).
4-Methylthio-2-oxobutanoic acid <=> L-Methionine. 4-Methylthio-2-oxobutanoic acid + L-Glutamate <=> L-Methionine + 2-Oxoglutarate (R07396, EC 2.6.1.57). Catalysed by aromatic-amino-acid transaminase: ACPFMA_08115.
Cobalt-sirohydrochlorin <=> Cobalt-factor III. Cobalt-sirohydrochlorin + S-Adenosyl-L-methionine <=> Cobalt-factor III + S-Adenosyl-L-homocysteine (R05808, EC 2.1.1.151). Catalysed by precorrin-2/cobalt-factor-2 C20-methyltransferase: ACPFMA_25785.
Cobalt-factor III <=> Cobalt-precorrin 4. S-Adenosyl-L-methionine + Cobalt-factor III + Reduced acceptor <=> S-Adenosyl-L-homocysteine + Cobalt-precorrin 4 + Acceptor (R11580, EC 2.1.1.272). Catalysed by cobalt-precorrin 5A hydrolase / cobalt-factor III methyltransferase / precorrin-3B C17-methyltransferase: cobJ.
Cobalt-precorrin 4 <=> Cobalt-precorrin 5A. Cobalt-precorrin 4 + S-Adenosyl-L-methionine <=> Cobalt-precorrin 5A + S-Adenosyl-L-homocysteine (R05810, EC 2.1.1.271). Catalysed by precorrin-4/cobalt-precorrin-4 C11-methyltransferase: cobM.
Cobalt-precorrin 5A <=> Cobalt-precorrin 5B. Cobalt-precorrin 5A + H2O <=> Cobalt-precorrin 5B + Acetaldehyde (R07772, EC 3.7.1.12). Catalysed by cobalt-precorrin 5A hydrolase / cobalt-factor III methyltransferase / precorrin-3B C17-methyltransferase: cobJ.
Cobalt-dihydro-precorrin 6 <=> Cobalt-precorrin 7. Cobalt-dihydro-precorrin 6 + S-Adenosyl-L-methionine <=> Cobalt-precorrin 7 + S-Adenosyl-L-homocysteine + CO2 (R07774, EC 2.1.1.196). Catalysed by precorrin-6B C5,15-methyltransferase / cobalt-precorrin-6B C5,C15-methyltransferase: cbiE.
Cobalt-precorrin 7 <=> Cobalt-precorrin 8. Cobalt-precorrin 7 + S-Adenosyl-L-methionine <=> Cobalt-precorrin 8 + S-Adenosyl-L-homocysteine (R07775, EC 2.1.1.289). Catalysed by precorrin-6B C5,15-methyltransferase / cobalt-precorrin-6B C5,C15-methyltransferase: cbiE.
Cobalt-precorrin 8 <=> Cobyrinate (R05814, EC 5.4.99.60). Catalysed by precorrin-8X/cobalt-precorrin-8 methylmutase: ACPFMA_25790.
trans-Anhydromevalonate 5-phosphate <=> Isopentenyl phosphate. trans-Anhydromevalonate 5-phosphate <=> Isopentenyl phosphate + CO2 (R12895, EC 4.1.1.126). Catalysed by flavin prenyltransferase: ubiX.
Phosphoenolpyruvate <=> Pyruvate. ATP + Pyruvate <=> ADP + Phosphoenolpyruvate (R00200, EC 2.7.1.40). Catalysed by pyruvate kinase: pyk (ACPFMA_05620), pyk (ACPFMA_19490).
2-Oxoadipate <=> (R)-2-Hydroxyglutarate. 2-Oxoadipate + Oxygen <=> (R)-2-Hydroxyglutarate + CO2 (R13011, EC 1.13.11.93). Catalysed by 2-oxoadipate dioxygenase/decarboxylase: hglS (ACPFMA_00685).
Hydroxypyruvate <=> D-Glycerate. D-Glycerate + NAD+ <=> Hydroxypyruvate + NADH + H+ (R01388, EC 1.1.1.29). Catalysed by glycerate dehydrogenase: ACPFMA_24600.
Glycolate + Oxygen <=> Glyoxylate + Hydrogen peroxide (R00475, EC 1.1.3.15). Catalysed by glycolate dehydrogenase FAD-linked subunit: glcD (ACPFMA_17515); glycolate dehydrogenase FAD-binding subunit: glcE (ACPFMA_17520); glycolate dehydrogenase iron-sulfur subunit: glcF (ACPFMA_17525).
Malonyl-[acyl-carrier protein] <=> Malonyl-[acp] methyl ester. S-Adenosyl-L-methionine + Malonyl-[acyl-carrier protein] <=> S-Adenosyl-L-homocysteine + Malonyl-[acp] methyl ester (R09543, EC 2.1.1.197). Catalysed by malonyl-CoA O-methyltransferase: bioC (ACPFMA_02335), bioC (ACPFMA_02395).
Enoylglutaryl-[acp] methyl ester <=> Glutaryl-[acp] methyl ester. Enoylglutaryl-[acp] methyl ester + NADPH + H+ <=> Glutaryl-[acp] methyl ester + NADP+ (R10118, EC 1.3.1.10). Catalysed by enoyl-[acyl-carrier protein] reductase I: fabI.
Enoylpimeloyl-[acp] methyl ester <=> Pimeloyl-[acyl-carrier protein] methyl ester. Enoylpimeloyl-[acp] methyl ester + NADPH + H+ <=> Pimeloyl-[acyl-carrier protein] methyl ester + NADP+ (R10122, EC 1.3.1.10). Catalysed by enoyl-[acyl-carrier protein] reductase I: fabI.
Pimeloyl-[acyl-carrier protein] methyl ester <=> Pimeloyl-[acyl-carrier protein]. Pimeloyl-[acyl-carrier protein] methyl ester + H2O <=> Pimeloyl-[acyl-carrier protein] + Methanol (R09725, EC 3.1.1.85). Catalysed by pimeloyl-[acyl-carrier protein] methyl ester esterase: ACPFMA_02330.
GTP <=> 2,5-Diamino-6-(5-phospho-D-ribosylamino)pyrimidin-4(3H)-one. GTP + 4 H2O <=> Formate + 2,5-Diamino-6-(5-phospho-D-ribosylamino)pyrimidin-4(3H)-one + 2 Orthophosphate (R00425, EC 3.5.4.25). Catalysed by GTP cyclohydrolase II: ribA (ACPFMA_03290); 3,4-dihydroxy 2-butanone 4-phosphate synthase / GTP cyclohydrolase II: ribBA (ACPFMA_03260), ribBA (ACPFMA_16385).
2,5-Diamino-6-(5-phospho-D-ribosylamino)pyrimidin-4(3H)-one <=> 5-Amino-6-(5'-phosphoribosylamino)uracil. 2,5-Diamino-6-(5-phospho-D-ribosylamino)pyrimidin-4(3H)-one + H2O <=> 5-Amino-6-(5'-phosphoribosylamino)uracil + Ammonia (R03459, EC 3.5.4.26). Catalysed by diaminohydroxyphosphoribosylaminopyrimidine deaminase / 5-amino-6-(5-phosphoribosylamino)uracil reductase: ribD (ACPFMA_03250).
5-Amino-6-(5'-phosphoribosylamino)uracil <=> 5-Amino-6-(5'-phospho-D-ribitylamino)uracil. 5-Amino-6-(5'-phospho-D-ribitylamino)uracil + NADP+ <=> 5-Amino-6-(5'-phosphoribosylamino)uracil + NADPH + H+ (R03458, EC 1.1.1.193). Catalysed by diaminohydroxyphosphoribosylaminopyrimidine deaminase / 5-amino-6-(5-phosphoribosylamino)uracil reductase: ribD.
D-Ribulose 5-phosphate <=> L-3,4-Dihydroxybutan-2-one 4-phosphate. D-Ribulose 5-phosphate <=> L-3,4-Dihydroxybutan-2-one 4-phosphate + Formate (R07281, EC 4.1.99.12). Catalysed by 3,4-dihydroxy 2-butanone 4-phosphate synthase / GTP cyclohydrolase II: ribBA.
trans-Cinnamate <=> cis-3-(3-Carboxyethenyl)-3,5-cyclohexadiene-1,2-diol. trans-Cinnamate + Oxygen + NADH + H+ <=> cis-3-(3-Carboxyethenyl)-3,5-cyclohexadiene-1,2-diol + NAD+ (R06783, EC 1.14.12.19). Catalysed by 3-phenylpropionate/trans-cinnamate dioxygenase ferredoxin component: ACPFMA_08590.
Phenylacetic acid <=> Phenylacetyl-CoA. ATP + Phenylacetic acid + CoA <=> AMP + Diphosphate + Phenylacetyl-CoA (R02539, EC 6.2.1.30). Catalysed by phenylacetate-CoA ligase: paaK (ACPFMA_13795).
Phenylacetyl-CoA <=> 2-(1,2-Epoxy-1,2-dihydrophenyl)acetyl-CoA. Phenylacetyl-CoA + Oxygen + NADPH + H+ <=> 2-(1,2-Epoxy-1,2-dihydrophenyl)acetyl-CoA + H2O + NADP+ (R09838, EC 1.14.13.149). Catalysed by ring-1,2-phenylacetyl-CoA epoxidase subunit PaaA: paaA (ACPFMA_13780); ring-1,2-phenylacetyl-CoA epoxidase subunit PaaB: paaB (ACPFMA_13775); ring-1,2-phenylacetyl-CoA epoxidase subunit PaaC: paaC (ACPFMA_13770); ring-1,2-phenylacetyl-CoA epoxidase subunit PaaD: paaD (ACPFMA_13765); ring-1,2-phenylacetyl-CoA epoxidase subunit PaaE: paaE (ACPFMA_13760).
5-Carboxy-2-pentenoyl-CoA <=> (3S)-3-Hydroxyadipyl-CoA. 5-Carboxy-2-pentenoyl-CoA + H2O <=> (3S)-3-Hydroxyadipyl-CoA (R06942, EC 4.2.1.17). Catalysed by 3-hydroxyacyl-CoA dehydrogenase / enoyl-CoA hydratase / 3-hydroxybutyryl-CoA epimerase / enoyl-CoA isomerase: fadB.
(3S)-3-Hydroxyadipyl-CoA <=> 3-Oxoadipyl-CoA. (3S)-3-Hydroxyadipyl-CoA + NAD+ <=> 3-Oxoadipyl-CoA + NADH + H+ (R06941, EC 1.1.1.35). Catalysed by 3-hydroxyacyl-CoA dehydrogenase / enoyl-CoA hydratase / 3-hydroxybutyryl-CoA epimerase / enoyl-CoA isomerase: fadB.
3-Oxoadipyl-CoA <=> Succinyl-CoA. Succinyl-CoA + Acetyl-CoA <=> CoA + 3-Oxoadipyl-CoA (R00829, EC 2.3.1.16). Catalysed by acetyl-CoA acyltransferase: ACPFMA_12000.
Coproporphyrin III <=> Fe-coproporphyrin III. Fe-coproporphyrin III + 2 H+ <=> Coproporphyrin III + Fe2+ (R11329, EC 4.99.1.9). Catalysed by protoporphyrin/coproporphyrin ferrochelatase: hemH.
1-Deoxypentalenate <=> 1-Deoxy-11beta-hydroxypentalenate. 1-Deoxypentalenate + 2-Oxoglutarate + Oxygen <=> 1-Deoxy-11beta-hydroxypentalenate + Succinate + CO2 (R10157, EC 1.14.11.35). Catalysed by 1-deoxypentalenic acid 11beta-hydroxylase: ACPFMA_13155.
N-Acetyl-L-citrulline <=> L-Citrulline. N-Acetyl-L-citrulline + H2O <=> Acetate + L-Citrulline (R09107, EC 3.5.1.16). Catalysed by acetylornithine deacetylase: argE.
Anthraniloyl-CoA <=> 2-Methylquinolin-4-ol. Anthraniloyl-CoA + 2 Malonyl-CoA <=> 2-Methylquinolin-4-ol + 3 CO2 + 3 CoA (R12049, EC 2.3.1.-). Catalysed by acyl carrier protein: ACPFMA_01730.
Indoleglycerol phosphate <=> Indole. Indoleglycerol phosphate <=> Indole + D-Glyceraldehyde 3-phosphate (R02340, EC 4.2.1.20). Catalysed by tryptophan synthase alpha chain: trpA.
3-Methyl-2-oxobutanoic acid <=> 2-Dehydropantoate. 5,10-Methylenetetrahydrofolate + 3-Methyl-2-oxobutanoic acid + H2O <=> Tetrahydrofolate + 2-Dehydropantoate (R01226, EC 2.1.2.11). Catalysed by 3-methyl-2-oxobutanoate hydroxymethyltransferase: panB (ACPFMA_04180).
Pantetheine 4'-phosphate <=> Dephospho-CoA. ATP + Pantetheine 4'-phosphate <=> Diphosphate + Dephospho-CoA (R03035, EC 2.7.7.3). Catalysed by pantetheine-phosphate adenylyltransferase: coaD (ACPFMA_01365).
Acetyl phosphate <=> Acetyl-CoA. Acetyl-CoA + Orthophosphate <=> CoA + Acetyl phosphate (R00230, EC 2.3.1.8). Catalysed by phosphate acetyltransferase: pta (ACPFMA_24460).
2-Aminomuconate semialdehyde <=> 2-Aminomuconate. 2-Aminomuconate semialdehyde + NAD+ + H2O <=> 2-Aminomuconate + H+ + NADH (R03889, EC 1.2.1.32). Catalysed by aminomuconate-semialdehyde/2-hydroxymuconate-6-semialdehyde dehydrogenase: ACPFMA_22020.
10-Formyltetrahydrofolate <=> 5,10-Methenyltetrahydrofolate. 5,10-Methenyltetrahydrofolate + H2O <=> 10-Formyltetrahydrofolate + H+ (R01655, EC 3.5.4.9). Catalysed by methylenetetrahydrofolate dehydrogenase (NADP+) / methenyltetrahydrofolate cyclohydrolase: folD (ACPFMA_03750), folD (ACPFMA_18725).
5,10-Methenyltetrahydrofolate <=> 5,10-Methylenetetrahydrofolate. 5,10-Methylenetetrahydrofolate + NADP+ <=> 5,10-Methenyltetrahydrofolate + NADPH (R01220, EC 1.5.1.5). Catalysed by methylenetetrahydrofolate dehydrogenase (NADP+) / methenyltetrahydrofolate cyclohydrolase: folD.
IMP <=> Inosine. IMP + H2O <=> Inosine + Orthophosphate (R01126, EC 3.1.3.5, 3.1.3.-). Catalysed by 5'/3'-nucleotidase: surE (ACPFMA_22530); GMP/IMP 5'-nucleotidase: yrfG (ACPFMA_27230).
AMP <=> Adenosine. AMP + H2O <=> Adenosine + Orthophosphate (R00183, EC 3.1.3.5). Catalysed by 5'/3'-nucleotidase: surE.
Hypoxanthine <=> Xanthine. Hypoxanthine + NAD+ + H2O <=> Xanthine + NADH + H+ (R01768, EC 1.17.1.4). Catalysed by xanthine dehydrogenase large subunit: xdhB (ACPFMA_19380).
Xanthine <=> Urate. Xanthine + NAD+ + H2O <=> Urate + NADH + H+ (R02103, EC 1.17.1.4). Catalysed by xanthine dehydrogenase large subunit: xdhB.
Thiamin monophosphate <=> Thiamine. Thiamin monophosphate + H2O <=> Thiamine + Orthophosphate (R02135, EC 3.1.3.100). Catalysed by ribosome biogenesis GTPase / thiamine phosphate phosphatase: rsgA (ACPFMA_26145).
N-Carbamoyl-L-aspartate <=> (S)-Dihydroorotate. (S)-Dihydroorotate + H2O <=> N-Carbamoyl-L-aspartate (R01993, EC 3.5.2.3). Catalysed by dihydroorotase: ACPFMA_26655.
Orotate + 5-Phospho-alpha-D-ribose 1-diphosphate <=> Orotidine 5'-phosphate. Orotidine 5'-phosphate + Diphosphate <=> Orotate + 5-Phospho-alpha-D-ribose 1-diphosphate (R01870, EC 2.4.2.10). Catalysed by orotate phosphoribosyltransferase: pyrE (ACPFMA_28050).
Orotidine 5'-phosphate <=> UMP. Orotidine 5'-phosphate <=> UMP + CO2 (R00965, EC 4.1.1.23). Catalysed by orotidine-5'-phosphate decarboxylase: pyrF (ACPFMA_07595).
Isocitrate <=> Glyoxylate. Isocitrate <=> Succinate + Glyoxylate (R00479, EC 4.1.3.1). Catalysed by isocitrate/methylisocitrate lyase: aceA.
(2S)-[(R)-Hydroxy(phenyl)methyl]succinyl-CoA <=> (S)-2-Benzoylsuccinyl-CoA. (2S)-[(R)-Hydroxy(phenyl)methyl]succinyl-CoA + NAD+ <=> (S)-2-Benzoylsuccinyl-CoA + NADH + H+ (R05575, EC 1.1.1.429). Catalysed by (2S)-[(R)-hydroxy(phenyl)methyl]-succinyl-CoA dehydrogenase BbsD subunit: ACPFMA_10870.
5-Hydroxyisourate <=> 5-Hydroxy-2-oxo-4-ureido-2,5-dihydro-1H-imidazole-5-carboxylate. 5-Hydroxyisourate + H2O <=> 5-Hydroxy-2-oxo-4-ureido-2,5-dihydro-1H-imidazole-5-carboxylate (R06601, EC 3.5.2.17). Catalysed by 5-hydroxyisourate hydrolase: uraH (ACPFMA_19405).
5-Hydroxy-2-oxo-4-ureido-2,5-dihydro-1H-imidazole-5-carboxylate <=> (S)-Allantoin. 5-Hydroxy-2-oxo-4-ureido-2,5-dihydro-1H-imidazole-5-carboxylate <=> (S)-Allantoin + CO2 (R06604, EC 4.1.1.97). Catalysed by 2-oxo-4-hydroxy-4-carboxy-5-ureidoimidazoline decarboxylase: uraD (ACPFMA_19415).
(S)-Allantoin <=> Allantoate. (S)-Allantoin + H2O <=> Allantoate (R02425, EC 3.5.2.5). Catalysed by allantoinase: puuE (ACPFMA_19410).
7,8-Dihydroneopterin 3'-triphosphate <=> 6-Pyruvoyltetrahydropterin. 7,8-Dihydroneopterin 3'-triphosphate <=> 6-Pyruvoyltetrahydropterin + Triphosphate (R04286, EC 4.2.3.12). Catalysed by 6-pyruvoyltetrahydropterin/6-carboxytetrahydropterin synthase: queD.
L-Serine <=> O-Acetyl-L-serine. L-Serine + Acetyl-CoA <=> O-Acetyl-L-serine + CoA (R00586, EC 2.3.1.30). Catalysed by serine O-acetyltransferase: cysE (ACPFMA_24035), epsC (ACPFMA_27800).
(R)-Pantoate + beta-Alanine <=> Pantothenate. ATP + (R)-Pantoate + beta-Alanine <=> AMP + Diphosphate + Pantothenate (R02473, EC 6.3.2.1). Catalysed by pantoate--beta-alanine ligase: panC (ACPFMA_04175).
Propanoyl-CoA <=> Propenoyl-CoA. Electron-transferring flavoprotein + Propanoyl-CoA <=> Reduced electron-transferring flavoprotein + Propenoyl-CoA (R04432, EC 1.3.8.1). Catalysed by butyryl-CoA dehydrogenase: ACPFMA_13190.
3-Oxopropanoate <=> Acetyl-CoA. 3-Oxopropanoate + CoA + NAD+ <=> Acetyl-CoA + CO2 + NADH + H+ (R00705, EC 1.2.1.18, 1.2.1.27). Catalysed by malonate-semialdehyde dehydrogenase (acetylating) / methylmalonate-semialdehyde dehydrogenase: ACPFMA_25385.
3-Oxopropanoate <=> Acetyl-CoA. 3-Oxopropanoate + CoA + NADP+ <=> Acetyl-CoA + CO2 + NADPH + H+ (R00706, EC 1.2.1.18). Catalysed by malonate-semialdehyde dehydrogenase (acetylating) / methylmalonate-semialdehyde dehydrogenase: ACPFMA_25385.
O-Phospho-L-homoserine <=> L-Threonine. O-Phospho-L-homoserine + H2O <=> L-Threonine + Orthophosphate (R01466, EC 4.2.3.1). Catalysed by threonine synthase: thrC (ACPFMA_23065).
Dephospho-CoA <=> CoA. ATP + Dephospho-CoA <=> ADP + CoA (R00130, EC 2.7.1.24). Catalysed by dephospho-CoA kinase: coaE (ACPFMA_04500).
2-Oxocyclohexane-1-carbonyl-CoA <=> Pimeloyl-CoA. 2-Oxocyclohexane-1-carbonyl-CoA + H2O <=> Pimeloyl-CoA (R05592, EC 3.1.2.-). Catalysed by 2-ketocyclohexanecarboxyl-CoA hydrolase: ACPFMA_13170.
Acetoacetate <=> (R)-3-Hydroxybutanoate. (R)-3-Hydroxybutanoate + NAD+ <=> Acetoacetate + NADH + H+ (R01361, EC 1.1.1.30). Catalysed by 3-hydroxybutyrate dehydrogenase: hbdH (ACPFMA_14945).
(8S)-3',8-Cyclo-7,8-dihydroguanosine 5'-triphosphate <=> Precursor Z. (8S)-3',8-Cyclo-7,8-dihydroguanosine 5'-triphosphate + H2O <=> Precursor Z + Diphosphate (R11372, EC 4.6.1.17). Catalysed by cyclic pyranopterin monophosphate synthase: moaC (ACPFMA_05085).
Precursor Z <=> Molybdopterin. Precursor Z + 2 Thiocarboxy-[sulfur-carrier protein] <=> Molybdopterin + 2 Sulfur-carrier protein (R09395, EC 2.8.1.12). Catalysed by molybdopterin synthase catalytic subunit: moaE (ACPFMA_05095).
Molybdopterin <=> Adenylated molybdopterin. ATP + Molybdopterin <=> Diphosphate + Adenylated molybdopterin (R09726, EC 2.7.7.75). Catalysed by molybdopterin adenylyltransferase: moaB (ACPFMA_08795).
8-Amino-7-(carboxyamino)nonanoate <=> Dethiobiotin. 8-Amino-7-(carboxyamino)nonanoate + ATP <=> Dethiobiotin + ADP + Orthophosphate (R12934, EC 6.3.3.3). Catalysed by dethiobiotin synthetase: bioD.
1D-myo-Inositol 3-phosphate <=> myo-Inositol. 1D-myo-Inositol 3-phosphate + H2O <=> myo-Inositol + Orthophosphate (R01187, EC 3.1.3.25). Catalysed by myo-inositol-1(or 4)-monophosphatase: suhB (ACPFMA_24045).
L-Arginine <=> Agmatine. L-Arginine <=> Agmatine + CO2 (R00566, EC 4.1.1.19). Catalysed by arginine decarboxylase: speA (ACPFMA_25635).
gamma-L-Glutamylputrescine <=> gamma-Glutamyl-gamma-aminobutyraldehyde. gamma-L-Glutamylputrescine + H2O + Oxygen <=> gamma-Glutamyl-gamma-aminobutyraldehyde + Ammonia + Hydrogen peroxide (R07415, EC 1.4.3.-). Catalysed by gamma-glutamylputrescine oxidase: ACPFMA_11520.
sn-Glycerol 3-phosphate <=> 1-Acyl-sn-glycerol 3-phosphate. sn-Glycerol 3-phosphate + Acyl-CoA <=> 1-Acyl-sn-glycerol 3-phosphate + CoA (R00851, EC 2.3.1.15). Catalysed by glycerol-3-phosphate O-acyltransferase: plsB (ACPFMA_22750).
